One subsystem of Path2Models BMID000000141779, a genome-scale metabolic model of Streptococcus pyogenes serotype M28 (strain MGAS6180): 27 reactions and 48 genes.
The model assigns no subsystems; reactions are grouped by the KEGG pathway of their KEGG reaction, so a group may be only a fragment of its pathway. Arrows are two-way because the pipeline did not curate directions.

reaction | equation | compartment | EC | gene rule | PMID
UTP:alpha-D-glucose-1-phosphate uridylyltransferase | H(+) + diphosphate(3-) + UDP-D-glucose(2-) <-> H(+) + UTP (3-) + alpha-D-glucose 1-phosphate(2-) | intracellular | 2.7.7.9 | M28_Spy0187 or M28_Spy1886 or MetaCyc_GHAD_234_MONOMER or MetaCyc_GHAD_1961_MONOMER | -
alpha-D-Glucose 1-phosphate 1,6-phosphomutase | alpha-D-glucose 6-phosphate(2-) <-> alpha-D-glucose 1-phosphate(2-) | intracellular | 5.4.2.10, 5.4.2.2, 5.4.2.5, 5.4.2.6, 5.4.2.8 | M28_Spy0910 or MetaCyc_GHAD_966_MONOMER or MetaCyc_GHAD_1227_MONOMER | -
UDP-glucose:alpha-D-galactose-1-phosphate uridylyltransferase | alpha-D-galactose 1-phosphate(2-) + UDP-D-glucose(2-) <-> alpha-D-glucose 1-phosphate(2-) + UDP-alpha-D-galactose | intracellular | 2.7.7.12 | - | -
UDP-glucose 4-epimerase | UDP-D-glucose(2-) <-> UDP-alpha-D-galactose | intracellular | 5.1.3.2 | MetaCyc_GHAD_772_MONOMER | -
UTP:N-acetyl-alpha-D-glucosamine-1-phosphate uridylyltransferase | H(+) + diphosphate(3-) + UDP-N-acetyl-alpha-D-glucosamine(2-) <-> H(+) + UTP (3-) + N-acetyl-alpha-D-glucosamine 1-phosphate(2-) | intracellular | 2.7.7.23 | M28_Spy0351 or MetaCyc_GHAD_404_MONOMER | -
Acetyl-CoA:D-glucosamine-1-phosphate N-acetyltransferase | H(+) + CoA + N-acetyl-alpha-D-glucosamine 1-phosphate(2-) <-> acetyl-CoA(4-) + alpha-D-glucosamine 1-phosphate(1-) | intracellular | 2.3.1.157 | M28_Spy0351 or MetaCyc_GHAD_404_MONOMER | -
acetyl-CoA:D-glucosamine-6-phosphate N-acetyltransferase | H(+) + CoA + N-acetyl-D-glucosamine 6-phosphate <-> acetyl-CoA(4-) + 2-ammonio-2-deoxy-D-glucopyranose 6-phosphate(1-) | intracellular | 2.3.1.4 | M28_Spy1431 | -
L-glutamine:D-fructose-6-phosphate isomerase (deaminating) | L-glutamine zwitterion + beta-D-fructofuranose 6-phosphate(2-) <-> 2-ammonio-2-deoxy-D-glucopyranose 6-phosphate(1-) + L-glutamate | intracellular | 2.6.1.16 | M28_Spy0958 or M28_Spy1133 or MetaCyc_GHAD_1014_MONOMER | -
D-glucosamine-6-phosphate aminohydrolase (ketol isomerizing) | H2O + 2-ammonio-2-deoxy-D-glucopyranose 6-phosphate(1-) <-> NH4(+) + beta-D-fructofuranose 6-phosphate(2-) | intracellular | 3.5.99.6 | M28_Spy1133 or M28_Spy0958 or MetaCyc_GHAD_1186_MONOMER | -
alpha-D-Glucose 6-phosphate ketol-isomerase | beta-D-fructofuranose 6-phosphate(2-) <-> alpha-D-glucose 6-phosphate(2-) | intracellular | 5.3.1.9 | M28_Spy0183 or MetaCyc_GHAD_230_MONOMER | -
Protein-N(pai)-phosphohistidine:sugar N(pai)-phosphotransferase | 2 H(+) + alpha-D-glucose 6-phosphate(2-) + Protein histidine <-> D-glucopyranose + Protein N(pi)-phospho-L-histidine | intracellular | 2.7.1.69 | M28_Spy1678 | -
Protein-N(pai)-phosphohistidine:sugar N(pai)-phosphotransferase | 2 H(+) + D-mannopyranose 6-phosphate(2-) + Protein histidine <-> D-mannopyranose + Protein N(pi)-phospho-L-histidine | intracellular | 2.7.1.69 | M28_Spy0757 or M28_Spy0758 or M28_Spy0759 or M28_Spy0760 or M28_Spy1468 or M28_Spy1469 or M28_Spy1470 | -
Protein-N(pai)-phosphohistidine:sugar N(pai)-phosphotransferase | 2 H(+) + N-acetyl-beta-muramate 6-phosphate + Protein histidine <-> N-acetylmuramate + Protein N(pi)-phospho-L-histidine | intracellular | 2.7.1.69 | M28_Spy1678 | -
ATP:D-mannose 6-phosphotransferase | H(+) + D-mannopyranose 6-phosphate(2-) + ADP <-> D-mannopyranose + ATP | intracellular | 2.7.1.1, 2.7.1.7 | M28_Spy0757 or M28_Spy0758 or M28_Spy0759 or M28_Spy0760 or M28_Spy1468 or M28_Spy1469 or M28_Spy1470 | -
ATP:alpha-D-glucose 6-phosphotransferase | H(+) + alpha-D-glucose 6-phosphate(2-) + ADP <-> ATP + alpha-D-glucose | intracellular | 2.7.1.1, 2.7.1.2 | M28_Spy1196 or M28_Spy1352 | -
Polyphosphate:D-glucose 6-phosphotransferase | an oligophosphate + alpha-D-glucose <-> an oligophosphate + alpha-D-glucose 6-phosphate(2-) | intracellular | 2.7.1.63 | M28_Spy1196 or M28_Spy1352 | -
ATP:D-fructose 6-phosphotransferase | H(+) + ADP + beta-D-fructofuranose 6-phosphate(2-) <-> beta-D-fructofuranose + ATP | intracellular | 2.7.1.1, 2.7.1.4 | M28_Spy1526 or MetaCyc_GHAD_1592_MONOMER | -
D-mannose-6-phosphate aldose-ketose-isomerase | beta-D-fructofuranose 6-phosphate(2-) <-> D-mannopyranose 6-phosphate(2-) | intracellular | 5.3.1.8 | M28_Spy1525 or MetaCyc_GHAD_1591_MONOMER | -
N-Acetyl-D-glucosamine-6-phosphate amidohydrolase | H2O + N-acetyl-D-glucosamine 6-phosphate <-> acetate + 2-ammonio-2-deoxy-D-glucopyranose 6-phosphate(1-) | intracellular | 3.5.1.25 | M28_Spy1431 or MetaCyc_GHAD_1496_MONOMER | -
D-Glucosamine 1-phosphate 1,6-phosphomutase | alpha-D-glucosamine 1-phosphate(1-) <-> 2-ammonio-2-deoxy-D-glucopyranose 6-phosphate(1-) | intracellular | 5.4.2.10, 5.4.2.2 | M28_Spy0742 or MetaCyc_GHAD_798_MONOMER | -
Phosphoenolpyruvate:UDP-N-acetyl-D-glucosamine 1-carboxyvinyl-transferase | UDP-N-acetyl-alpha-D-glucosamine(2-) + phosphoenolpyruvate <-> UDP-N-acetyl-3-O-(1-carboxylatovinyl)-alpha-D-glucosamine + phosphate | intracellular | 2.5.1.7 | M28_Spy0562 or M28_Spy1099 or MetaCyc_GHAD_616_MONOMER or MetaCyc_GHAD_1155_MONOMER | -
UDP-N-acetylmuramate:NADP+ oxidoreductase | H(+) + NADH(2-) + UDP-N-acetyl-3-O-(1-carboxylatovinyl)-alpha-D-glucosamine <-> UDP-N-acetyl-alpha-D-muramate + NAD(+) | intracellular | 1.1.1.158 | M28_Spy0802 | -
UDP-glucose:NAD+ 6-oxidoreductase | H2O + UDP-D-glucose(2-) + 2 NAD(+) <-> 3 H(+) + 2 NADH(2-) + UDP-alpha-D-glucuronate(3-) | intracellular | 1.1.1.22 | M28_Spy0437 or M28_Spy1885 or MetaCyc_GHAD_490_MONOMER or MetaCyc_GHAD_1960_MONOMER | -
UDP-N-acetylmuramate:NADP+ oxidoreductase | H(+) + UDP-N-acetyl-3-O-(1-carboxylatovinyl)-alpha-D-glucosamine + NADPH <-> NADP(+) + UDP-N-acetyl-alpha-D-muramate | intracellular | 1.1.1.158 | M28_Spy0802 or MetaCyc_GHAD_858_MONOMER | -
N-Acetyl-D-glucosamine 6-phosphate 2-epimerase | N-acetyl-D-glucosamine 6-phosphate <-> N-acetyl-D-mannosamine-6-phosphate | intracellular | 5.1.3.9 | M28_Spy0206 or MetaCyc_GHAD_253_MONOMER | -
ATP:N-acyl-D-mannosamine 6-phosphotransferase | H(+) + N-acetyl-D-mannosamine-6-phosphate + ADP <-> ATP + N-acetyl-alpha-D-mannosamine | intracellular | 2.7.1.59, 2.7.1.60 | MetaCyc_GHAD_259_MONOMER | -
D-Mannitol:NAD+ 2-oxidoreductase | pyruvate + N-acetyl-alpha-D-mannosamine <-> N-acetylneuraminate | intracellular | 4.1.3.3 | M28_Spy0211 | -

Subsystem: Amino sugar and nucleotide sugar metabolism